Ubiquinone and other terpenoid-quinone biosynthesis in Escherichia coli KTE46
Subsystem of AGORA2 Escherichia coli KTE46, a genome-scale metabolic model of Escherichia coli KTE46, version 2.01. It holds 28 reactions and 17 genes.

1. oxidoreductase, EC 1.14.13.-
   2-Octaprenyl-3-methyl-6-methoxy-1,4-benzoquinone + NADPH + O2 → H2O + NADP+ + 2-Octaprenyl-3-methyl-5-hydroxy-6-methoxy-1,4-benzoquinone  (cytosol)
   Genes: 1182653.3.552_16.peg

2. 3-demethylubiquinone-9 3-o-methyltransferase, EC 2.1.1.64
   S-Adenosyl-L-methionine + 2-Octaprenyl-3-methyl-5-hydroxy-6-methoxy-1,4-benzoquinone ⇌ S-Adenosyl-L-homocysteine + Ubiquinone-8  (cytosol)
   Genes: 1182653.3.2228_11.peg or 1182653.3.2228_11.peg

3. S-adenosylmethione,2-demthylmenaquinone methyltransferase (menaquinone 7)
   S-Adenosyl-L-homocysteine + Menaquinol 7 + NADP+ → 2-Demethylmenaquinone 7 + S-Adenosyl-L-methionine + NADPH  (cytosol)

4. 1,4-dihydroxy-2-naphthoate polyprenyltransferase, EC 2.5.1.74
   2-Demethylmenaquinone 7 + CO2 + NADH + Diphosphate → 1,4-Dihydroxy-2-naphthoate + all-trans-Heptaprenyl diphosphate + NAD+  (cytosol)

5. 1,4-dihydroxy-2-naphthoate octaprenyltransferase
   1,4-Dihydroxy-2-naphthoate + all-trans-Octaprenyl diphosphate → 2-Demethylmenaquinone 8 + CO2 + H+ + Diphosphate  (cytosol)
   Genes: 1182653.3.4027.peg

6. S-adenosylmethione:2-demthylmenaquinone methyltransferase (menaquinone 8)
   2-Demethylmenaquinone 8 + S-Adenosyl-L-methionine ⇌ S-Adenosyl-L-homocysteine + H+ + Menaquinone 8  (cytosol)
   Genes: 1182653.3.3934.peg

7. 1,4-dihydroxy-2-naphthoate octaprenyltransferase, EC 2.5.1.74
   1,4-Dihydroxy-2-naphthoate + H+ + all-trans-Octaprenyl diphosphate → 2-Demethylmenaquinol 8 + CO2 + Diphosphate  (cytosol)

8. S-adenosylmethione:2-demthylmenaquinole methyltransferase (menaquinone 8), EC 2.1.1.163
   2-Demethylmenaquinol 8 + S-Adenosyl-L-methionine → S-Adenosyl-L-homocysteine + H+ + Menaquinol 8  (cytosol)

9. 3-Dimethylubiquinonol 3-methyltransferase, EC 2.1.1.64
   2-Octaprenyl-3-methyl-5-hydroxy-6-methoxy-1,4-benzoquinol + S-Adenosyl-L-methionine → S-Adenosyl-L-homocysteine + H+ + Ubiquinol-8  (cytosol)

10. 2-octaprenyl-6-hydroxyphenol methylase, EC 2.1.1.222, 2.1.1.64
   2-Octaprenyl-6-hydroxyphenol + S-Adenosyl-L-methionine → 2-Octaprenyl-6-methoxyphenol + S-Adenosyl-L-homocysteine + H+  (cytosol)
   Genes: 1182653.3.2228_11.peg or 1182653.3.2228_11.peg

11. 2-octaprenyl-6-methoxyphenol hydroxylase, EC 1.14.13.-
   2-Octaprenyl-6-methoxyphenol + O2 → 2-Octaprenyl-6-methoxy-1,4-benzoquinone + H2O  (cytosol)
   Genes: 1182653.3.2933.peg

12. 2-octaprenyl-6-methoxyphenol hydroxylase (anaerobic), EC 1.14.13.-
   2-Octaprenyl-6-methoxyphenol + 2 ATP + 3 H2O + NAD+ → 2-Octaprenyl-6-methoxy-1,4-benzoquinol + 2 ADP + 3 H+ + NADH + 2 phosphate  (cytosol)

13. 2-Octaprenyl-6-methoxy-benzoquinol methylase, EC 2.1.1.201
   2-Octaprenyl-6-methoxy-1,4-benzoquinol + S-Adenosyl-L-methionine → 2-Octaprenyl-3-methyl-6-methoxy- 1,4-benzoquinol + S-Adenosyl-L-homocysteine + H+  (cytosol)

14. 2-Octaprenyl-3-methyl-6-methoxy-1,4-benzoquinol hydroxylase (anaerobic), EC 1.14.13.-
   2-Octaprenyl-3-methyl-6-methoxy- 1,4-benzoquinol + 2 ATP + 3 H2O + NAD+ → 2-Octaprenyl-3-methyl-5-hydroxy-6-methoxy-1,4-benzoquinol + 2 ADP + 3 H+ + NADH + 2 phosphate  (cytosol)

15. Chorismate pyruvate lyase, EC 4.1.3.40
   chorismate → 4-hydroxybenzoate + Pyruvate  (cytosol)
   Genes: 1182653.3.4145_1.peg

16. Hydroxybenzoate octaprenyltransferase, EC 2.5.1.39
   4-hydroxybenzoate + all-trans-Octaprenyl diphosphate → 3-Octaprenyl-4-hydroxybenzoate + Diphosphate  (cytosol)
   Genes: 1182653.3.4146_4.peg

17. Octaprenyl-hydroxybenzoate decarboxylase, EC 4.1.1.-
   3-Octaprenyl-4-hydroxybenzoate + H+ → 2-Octaprenylphenol + CO2  (cytosol)
   Genes: 1182653.3.3942_6.peg

18. R04987, EC 1.14.13.-
   2-Octaprenylphenol + H+ + NADPH + O2 → 2-Octaprenyl-6-hydroxyphenol + H2O + NADP+  (cytosol)
   Genes: 1182653.3.2932.peg

19. 2-Octaprenylphenol hydroxylase (anaerobic)
   2-Octaprenylphenol + 2 ATP + 3 H2O + NAD+ → 2-Octaprenyl-6-hydroxyphenol + 2 ADP + 3 H+ + NADH + 2 phosphate  (cytosol)

20. 2 succinyl 6 hydroxy 2 4 cyclohexadiene 1 carboxylate synthase, EC 4.2.99.20, 2.2.1.9
   2-Oxoglutarate + H+ + Isochorismate ⇌ 2-Succinyl-6-hydroxy-2,4-cyclohexadiene-1-carboxylate + CO2 + Pyruvate  (cytosol)

21. O-succinylbenzoate-CoA synthase, EC 4.2.1.-
   2-Succinyl-6-hydroxy-2,4-cyclohexadiene-1-carboxylate → H2O + o-Succinylbenzoate  (cytosol)
   Genes: 1182653.3.2260.peg

22. o-succinylbenzoate-CoA ligase, EC 6.2.1.26
   ATP + CoA + o-Succinylbenzoate → AMP + Diphosphate + O-Succinylbenzoyl-CoA  (cytosol)
   Genes: 1182653.3.2259.peg

23. 1,4-dihydroxy-2-naphthoyl-CoA synthase
   H+ + O-Succinylbenzoyl-CoA → 1,4-Dihydroxy-2-naphthoyl-CoA + H2O  (cytosol)
   Genes: A1S1_RS11955

24. 1,4-dihydroxy-2-naphthoyl-CoA hydrolase
   1,4-Dihydroxy-2-naphthoyl-CoA + H2O → CoA + 1,4-Dihydroxy-2-naphthoate + H+  (cytosol)
   Genes: 1182653.3.1618.peg

25. naphthoate synthase, EC 4.1.3.36
   O-Succinylbenzoyl-CoA → CoA + 1,4-Dihydroxy-2-naphthoate  (cytosol)
   Genes: 1182653.3.2261.peg

26. isochorismate synthase, EC 5.4.99.6
   chorismate ⇌ Isochorismate  (cytosol)
   Genes: 1182653.3.2264.peg

27. 2-succinyl-5-enolpyruvyl-6-hydroxy-3-cyclohexene-1-carboxylic-acid synthase, EC 2.2.1.9
   2-Oxoglutarate + H+ + Isochorismate → 2-Succinyl-5-enolpyruvyl-6-hydroxy-3-cyclohexene-1-carboxylate + CO2  (cytosol)
   Genes: 1182653.3.2263.peg

28. 2-succinyl-6-hydroxy-2,4-cyclohexadiene-1-carboxylate synthase, EC 4.2.99.20
   2-Succinyl-5-enolpyruvyl-6-hydroxy-3-cyclohexene-1-carboxylate → 2-Succinyl-6-hydroxy-2,4-cyclohexadiene-1-carboxylate + Pyruvate  (cytosol)
   Genes: 1182653.3.2262.peg

Genes: 1182653.3.552_16.peg, 1182653.3.2933.peg, 1182653.3.3934.peg, 1182653.3.4145_1.peg, 1182653.3.4027.peg, A1S1_RS11955, 1182653.3.2228_11.peg, 1182653.3.4146_4.peg, 1182653.3.2264.peg, 1182653.3.1618.peg, 1182653.3.2932.peg, 1182653.3.2261.peg, 1182653.3.3942_6.peg, 1182653.3.2263.peg, 1182653.3.2262.peg, 1182653.3.2259.peg, 1182653.3.2260.peg